Pathway: Metabolic pathways - Hydrogenophaga crassostreae (part 4 of 9)
KEGG pathway hyl01100
Organism: Hydrogenophaga crassostreae (Prokaryotes > Bacteria > Betaproteobacteria > Hydrogenophaga)
The steps and any description are KEGG's general ones. This genome's genes are matched to them by orthology.
Only part of this genome's gene assignments is listed here.

Proline biosynthesis, glutamate => proline (module M00015, complete in this genome):
(2) L-Glutamyl 5-phosphate <=> L-Glutamate 5-semialdehyde. L-Glutamate 5-semialdehyde + Orthophosphate + NADP+ <=> L-Glutamyl 5-phosphate + NADPH + H+ (R03313, EC 1.2.1.41). Catalysed by glutamate-5-semialdehyde dehydrogenase: LPB072_02470.
(3) L-Glutamate 5-semialdehyde <=> (S)-1-Pyrroline-5-carboxylate. L-Glutamate 5-semialdehyde <=> (S)-1-Pyrroline-5-carboxylate + H2O (R03314). Non-enzymatic.
(4) (S)-1-Pyrroline-5-carboxylate <=> L-Proline. L-Proline + NADP+ <=> (S)-1-Pyrroline-5-carboxylate + NADPH + H+ (R01251, EC 1.5.1.2). Catalysed by pyrroline-5-carboxylate reductase: LPB072_03715.

Betaine biosynthesis, choline => betaine (module M00555, complete in this genome):
(1) Choline <=> Betaine aldehyde. Choline + Acceptor <=> Betaine aldehyde + Reduced acceptor (R01025, EC 1.1.99.1). Catalysed by choline dehydrogenase: LPB072_08405.
(2) Betaine aldehyde <=> Betaine. Betaine aldehyde + NAD+ + H2O <=> Betaine + NADH + 2 H+ (R02565, EC 1.2.1.8). Catalysed by betaine-aldehyde dehydrogenase: LPB072_08410. Alternatively: Betaine aldehyde + NADP+ + H2O <=> Betaine + NADPH + 2 H+ (R02566, EC 1.2.1.8). Catalysed by betaine-aldehyde dehydrogenase: LPB072_08410.

Phosphatidylethanolamine (PE) biosynthesis, PA => PS => PE (module M00093, complete in this genome):
(1) Phosphatidate <=> CDP-diacylglycerol. CTP + Phosphatidate <=> Diphosphate + CDP-diacylglycerol (R01799, EC 2.7.7.41). Catalysed by phosphatidate cytidylyltransferase: LPB072_10515, LPB072_20870.
(2) CDP-diacylglycerol <=> Phosphatidylserine. CDP-diacylglycerol + L-Serine <=> CMP + Phosphatidylserine (R01800, EC 2.7.8.8). Catalysed by CDP-diacylglycerol---serine O-phosphatidyltransferase: LPB072_10010.
(3) Phosphatidylserine <=> Phosphatidylethanolamine. Phosphatidylserine <=> Phosphatidylethanolamine + CO2 (R02055, EC 4.1.1.65). Catalysed by phosphatidylserine decarboxylase: LPB072_02825, LPB072_03240.

Arginine biosynthesis, ornithine => arginine (module M00844, complete in this genome):
(1) Carbamoyl phosphate + L-Ornithine <=> L-Citrulline. Carbamoyl phosphate + L-Ornithine <=> Orthophosphate + L-Citrulline (R01398, EC 2.1.3.3). Catalysed by ornithine carbamoyltransferase: LPB072_15625.
(2) L-Citrulline + L-Aspartate <=> N-(L-Arginino)succinate. ATP + L-Citrulline + L-Aspartate <=> AMP + Diphosphate + N-(L-Arginino)succinate (R01954, EC 6.3.4.5). Catalysed by argininosuccinate synthase: LPB072_05395.
(3) N-(L-Arginino)succinate <=> L-Arginine + Fumarate. N-(L-Arginino)succinate <=> Fumarate + L-Arginine (R01086, EC 4.3.2.1). Catalysed by argininosuccinate lyase: LPB072_07515.

UDP-QuiNAc biosynthesis, UDP-GlcNAc => UDP-QuiNAc (module M01009, complete in this genome):
(1) UDP-N-acetyl-alpha-D-glucosamine <=> UDP-2-acetamido-4-dehydro-2,6-dideoxyglucose. UDP-N-acetyl-alpha-D-glucosamine <=> UDP-2-acetamido-4-dehydro-2,6-dideoxyglucose + H2O (R10266, EC 4.2.1.135). Catalysed by UDP-N-acetylglucosamine 4,6-dehydratase: LPB072_07010.
(2) UDP-2-acetamido-4-dehydro-2,6-dideoxyglucose <=> UDP-2-acetamido-2,6-dideoxy-alpha-D-glucose. UDP-2-acetamido-4-dehydro-2,6-dideoxyglucose + NADPH + H+ <=> UDP-2-acetamido-2,6-dideoxy-alpha-D-glucose + NADP+ (R12556, EC 1.1.1.426). Catalysed by UDP-N-acetyl-alpha-D-quinovosamine dehydrogenase: LPB072_07020. Alternatively: UDP-2-acetamido-4-dehydro-2,6-dideoxyglucose + NADH + H+ <=> UDP-2-acetamido-2,6-dideoxy-alpha-D-glucose + NAD+ (R12760, EC 1.1.1.426). Catalysed by UDP-N-acetyl-alpha-D-quinovosamine dehydrogenase: LPB072_07020.

GDP-Man biosynthesis, Fru-6P => GDP-Man (module M01000, complete in this genome):
(1) D-Fructose 6-phosphate <=> D-Mannose 6-phosphate. D-Mannose 6-phosphate <=> D-Fructose 6-phosphate (R00772, EC 5.3.1.8). Catalysed by mannose-1-phosphate guanylyltransferase / mannose-6-phosphate isomerase: LPB072_22360.
(2) D-Mannose 6-phosphate <=> D-Mannose 1-phosphate (R01818, EC 5.4.2.8). Catalysed by phosphomannomutase: LPB072_05515.
(3) D-Mannose 1-phosphate <=> GDP-mannose. GTP + D-Mannose 1-phosphate <=> Diphosphate + GDP-mannose (R00885, EC 2.7.7.13). Catalysed by mannose-1-phosphate guanylyltransferase / mannose-6-phosphate isomerase: LPB072_22360.

Cysteine biosynthesis, serine => cysteine (module M00021, complete in this genome):
(1) L-Serine <=> O-Acetyl-L-serine. L-Serine + Acetyl-CoA <=> O-Acetyl-L-serine + CoA (R00586, EC 2.3.1.30). Catalysed by serine O-acetyltransferase: LPB072_12165, LPB072_16610, LPB072_17370.
(2) O-Acetyl-L-serine + Hydrogen sulfide <=> L-Cysteine. O-Acetyl-L-serine + Hydrogen sulfide <=> L-Cysteine + Acetate (R00897, EC 2.5.1.47). Catalysed by cysteine synthase: LPB072_10980.

Glutathione biosynthesis, glutamate => glutathione (module M00118, complete in this genome):
(1) L-Glutamate <=> gamma-L-Glutamyl-L-cysteine. ATP + L-Glutamate + L-Cysteine <=> ADP + Orthophosphate + gamma-L-Glutamyl-L-cysteine (R00894, EC 6.3.2.2). Catalysed by glutamate---cysteine ligase: LPB072_02475, LPB072_06955.
(2) gamma-L-Glutamyl-L-cysteine <=> Glutathione. ATP + gamma-L-Glutamyl-L-cysteine + Glycine <=> ADP + Orthophosphate + Glutathione (R00497, EC 6.3.2.3). Catalysed by glutathione synthase: LPB072_02490.

Benzene degradation, benzene => catechol (module M00548, complete in this genome):
(1) Benzene <=> Phenol. Benzene + Oxygen + NADH + H+ <=> Phenol + NAD+ + H2O (R10042, EC 1.14.13.244). Catalysed by phenol/toluene 2-monooxygenase (NADH) P3/A3: LPB072_18140; phenol/toluene 2-monooxygenase (NADH) P1/A1: LPB072_18130; phenol/toluene 2-monooxygenase (NADH) P2/A2: LPB072_18135; phenol/toluene 2-monooxygenase (NADH) P4/A4: LPB072_18145; phenol/toluene 2-monooxygenase (NADH) P5/A5: LPB072_18150; phenol/toluene 2-monooxygenase (NADH) P0/A0: LPB072_18125.
(2) Phenol <=> Catechol. Phenol + Oxygen + NADH + H+ <=> Catechol + NAD+ + H2O (R10043, EC 1.14.13.244). Catalysed by phenol/toluene 2-monooxygenase (NADH) P3/A3: LPB072_18140; phenol/toluene 2-monooxygenase (NADH) P1/A1: LPB072_18130; phenol/toluene 2-monooxygenase (NADH) P2/A2: LPB072_18135; phenol/toluene 2-monooxygenase (NADH) P4/A4: LPB072_18145; phenol/toluene 2-monooxygenase (NADH) P5/A5: LPB072_18150; phenol/toluene 2-monooxygenase (NADH) P0/A0: LPB072_18125.

Phosphate acetyltransferase-acetate kinase pathway, acetyl-CoA => acetate (module M00579, complete in this genome):
(1) Acetyl-CoA <=> Acetyl phosphate. Acetyl-CoA + Orthophosphate <=> CoA + Acetyl phosphate (R00230, EC 2.3.1.8). Catalysed by phosphate acetyltransferase: LPB072_21835.
(2) Acetyl phosphate <=> Acetate. ATP + Acetate <=> ADP + Acetyl phosphate (R00315, EC 2.7.2.1). Catalysed by acetate kinase: LPB072_21840.

UDP-GlcA/GalA biosynthesis, UDP-Glc => UDP-GlcA => UDP-GalA (module M00999, complete in this genome):
(1) UDP-glucose <=> UDP-glucuronate. UDP-glucose + H2O + 2 NAD+ <=> UDP-glucuronate + 2 NADH + 2 H+ (R00286, EC 1.1.1.22). Catalysed by UDPglucose 6-dehydrogenase: LPB072_07235.
(2) UDP-glucuronate <=> UDP-D-galacturonate (R01385, EC 5.1.3.6). Catalysed by UDP-glucuronate 4-epimerase: LPB072_22245.

Citrate cycle (TCA cycle, Krebs cycle) (module M00009, partly present):
(1) Acetyl-CoA + Oxaloacetate <=> Citrate. Reaction R00351 (LPB072_16660), as in step 1 of module M00010.
(2) Citrate <=> Isocitrate. Reaction R01325 (LPB072_16615, acnA), as in step 2 of module M00010. Then: Reaction R01900 (LPB072_16615, acnA), as in step 2 of module M00010. Alternatively: Reaction R01324 (LPB072_16615, acnA), as in step 2 of module M00010.
(3) Isocitrate <=> 2-Oxoglutarate. Reaction R01899 (LPB072_12915, LPB072_12925), as in step 3 of module M00010. Then: Reaction R00268 (LPB072_12915, LPB072_12925), as in step 3 of module M00010. Alternatively: Reaction R00267 (LPB072_12915, LPB072_12925), as in step 3 of module M00010. Alternatively: Reaction R00709 (LPB072_14515), as in step 3 of module M00010.
(4) 2-Oxoglutarate + Enzyme N6-(lipoyl)lysine => [Dihydrolipoyllysine-residue succinyltransferase] S-succinyldihydrolipoyllysine. Reaction R00621 then R03316 or R01700.
(5) [Dihydrolipoyllysine-residue succinyltransferase] S-succinyldihydrolipoyllysine => Succinyl-CoA + Enzyme N6-(dihydrolipoyl)lysine. Succinyl-CoA + Enzyme N6-(dihydrolipoyl)lysine <=> CoA + [Dihydrolipoyllysine-residue succinyltransferase] S-succinyldihydrolipoyllysine (R02570, EC 2.3.1.61). Catalysed by 2-oxoglutarate dehydrogenase E2 component (dihydrolipoamide succinyltransferase): LPB072_10705.
(6) Enzyme N6-(dihydrolipoyl)lysine <=> Enzyme N6-(lipoyl)lysine. Enzyme N6-(dihydrolipoyl)lysine + NAD+ <=> Enzyme N6-(lipoyl)lysine + NADH + H+ (R07618, EC 1.8.1.4). Catalysed by dihydrolipoyl dehydrogenase: LPB072_10630, LPB072_10710.
(7) Succinyl-CoA <=> Succinate. ATP + Succinate + CoA <=> ADP + Orthophosphate + Succinyl-CoA (R00405, EC 6.2.1.5). Catalysed by succinyl-CoA synthetase alpha subunit: LPB072_22480; succinyl-CoA synthetase beta subunit: LPB072_22485. Alternatively: Succinyl-CoA + Acetate <=> Acetyl-CoA + Succinate (R10343, EC 2.8.3.18). Catalysed by succinyl-CoA:acetate CoA-transferase: LPB072_21095.
(8) Succinate <=> Fumarate. Quinone + Succinate <=> Hydroquinone + Fumarate (R02164, EC 1.3.5.1). Catalysed by succinate dehydrogenase flavoprotein subunit: LPB072_16645; succinate dehydrogenase iron-sulfur subunit: LPB072_16650, LPB072_17905; succinate dehydrogenase cytochrome b subunit: LPB072_16635; succinate dehydrogenase membrane anchor subunit: LPB072_16640.
(9) Fumarate <=> (S)-Malate. (S)-Malate <=> Fumarate + H2O (R01082, EC 4.2.1.2). Catalysed by fumarate hydratase, class I: LPB072_13395.
(10) (S)-Malate <=> Oxaloacetate. Reaction R00342 (LPB072_16625), as in step 6 of module M00012.

Pentose phosphate pathway (Pentose phosphate cycle) (module M00004, partly present):
(1) beta-D-Glucose 6-phosphate <=> D-Glucono-1,5-lactone 6-phosphate. Reaction R02736 (LPB072_14910), as in step 1 of module M00008. Alternatively: beta-D-Glucose 6-phosphate + NAD+ <=> D-Glucono-1,5-lactone 6-phosphate + NADH + H+ (R10907, EC 1.1.1.363). Catalysed by glucose-6-phosphate 1-dehydrogenase: LPB072_14910.
(2) D-Glucono-1,5-lactone 6-phosphate <=> 6-Phospho-D-gluconate. Reaction R02035 (LPB072_14915, LPB072_22685), as in step 2 of module M00008.
(3) 6-Phospho-D-gluconate <=> D-Ribulose 5-phosphate. Reaction R01528 or R10221.
(4) D-Ribulose 5-phosphate <=> D-Xylulose 5-phosphate. Reaction R01529 (LPB072_18365, LPB072_21555), as in step 13 of module M00165.
(5) From the product of step 3: D-Ribulose 5-phosphate <=> D-Ribose 5-phosphate. Reaction R01056 (LPB072_12005), as in step 12 of module M00165.
(6) D-Ribose 5-phosphate + D-Xylulose 5-phosphate <=> Sedoheptulose 7-phosphate + D-Glyceraldehyde 3-phosphate. Reaction R01641 (LPB072_18350, LPB072_22580), as in step 11 of module M00165.
(7) Sedoheptulose 7-phosphate + D-Glyceraldehyde 3-phosphate <=> D-Erythrose 4-phosphate + D-Fructose 6-phosphate. Reaction R08575 (LPB072_03130), as in step 9 of module M00165.
(8) D-Erythrose 4-phosphate + D-Xylulose 5-phosphate <=> D-Fructose 6-phosphate + D-Glyceraldehyde 3-phosphate. Reaction R01067 (LPB072_18350, LPB072_22580), as in step 7 of module M00165.
(9) D-Fructose 6-phosphate <=> alpha-D-Glucose 6-phosphate. Reaction R13199 (LPB072_14930), as in step 2 of module M00001.
(10) alpha-D-Glucose 6-phosphate <=> beta-D-Glucose 6-phosphate (R02739, EC 5.1.3.15, 5.3.1.9). Catalysed by glucose-6-phosphate 1-epimerase: LPB072_08180; glucose-6-phosphate isomerase: LPB072_14930.

Reductive citrate cycle (Arnon-Buchanan cycle) (module M00173, partly present):
(1) Acetyl-CoA <=> Pyruvate. Reaction R01196 or R10866.
(2) Pyruvate <=> Phosphoenolpyruvate. ATP + Pyruvate + H2O <=> AMP + Phosphoenolpyruvate + Orthophosphate (R00199, EC 2.7.9.2). Catalysed by pyruvate, water dikinase: LPB072_15760.
(3) Phosphoenolpyruvate <=> Oxaloacetate. Orthophosphate + Oxaloacetate <=> H2O + Phosphoenolpyruvate + CO2 (R00345, EC 4.1.1.31). Catalysed by phosphoenolpyruvate carboxylase: LPB072_16905.
- Alternative to steps 2-3: Pyruvate <=> Oxaloacetate. ATP + Pyruvate + HCO3- <=> ADP + Orthophosphate + Oxaloacetate (R00344, EC 6.4.1.1). Catalysed by pyruvate carboxylase: LPB072_08045.
(4) Oxaloacetate <=> (S)-Malate. Reaction R00342 (LPB072_16625), as in step 6 of module M00012.
(5) (S)-Malate <=> Fumarate. Reaction R01082 (LPB072_13395), as in step 9 of module M00009.
(6) Fumarate <=> Succinate. Reaction R02164 (LPB072_16645, LPB072_16650, LPB072_17905, LPB072_16635, LPB072_16640), as in step 8 of module M00009.
(7) Succinate <=> Succinyl-CoA. Reaction R00405 (LPB072_22480, LPB072_22485), as in step 7 of module M00009.
(8) Succinyl-CoA <=> 2-Oxoglutarate. Reaction R01197.
(9) 2-Oxoglutarate <=> Isocitrate. Reaction R00267 (LPB072_12915, LPB072_12925), as in step 3 of module M00010.
(10) Isocitrate <=> cis-Aconitate. Reaction R01900 (LPB072_16615, acnA), as in step 2 of module M00010.
(11) cis-Aconitate <=> Citrate. Reaction R01325 (LPB072_16615, acnA), as in step 2 of module M00010.
(12) Citrate <=> (3S)-Citryl-CoA. Reaction R01322.
(13) (3S)-Citryl-CoA <=> Oxaloacetate + Acetyl-CoA. Reaction R00354.

KDO2-lipid A biosynthesis, Raetz pathway, LpxL-LpxM type (module M00060, partly present):
(1) UDP-N-acetyl-alpha-D-glucosamine <=> UDP-3-O-(3-hydroxytetradecanoyl)-N-acetylglucosamine. (3R)-3-Hydroxytetradecanoyl-[acyl-carrier protein] + UDP-N-acetyl-alpha-D-glucosamine <=> Acyl-carrier protein + UDP-3-O-(3-hydroxytetradecanoyl)-N-acetylglucosamine (R04567, EC 2.3.1.129). Catalysed by UDP-N-acetylglucosamine acyltransferase: LPB072_10550.
(2) UDP-3-O-(3-hydroxytetradecanoyl)-N-acetylglucosamine <=> UDP-3-O-(3-hydroxytetradecanoyl)-D-glucosamine. UDP-3-O-(3-hydroxytetradecanoyl)-N-acetylglucosamine + H2O <=> UDP-3-O-(3-hydroxytetradecanoyl)-D-glucosamine + Acetate (R04587, EC 3.5.1.108). Catalysed by UDP-3-O-[3-hydroxymyristoyl] N-acetylglucosamine deacetylase: LPB072_20880.
(3) UDP-3-O-(3-hydroxytetradecanoyl)-D-glucosamine <=> UDP-2,3-bis(3-hydroxytetradecanoyl)glucosamine. UDP-3-O-(3-hydroxytetradecanoyl)-D-glucosamine + (3R)-3-Hydroxytetradecanoyl-[acyl-carrier protein] <=> UDP-2,3-bis(3-hydroxytetradecanoyl)glucosamine + Acyl-carrier protein (R04550, EC 2.3.1.191). Catalysed by UDP-3-O-[3-hydroxymyristoyl] glucosamine N-acyltransferase: LPB072_10540.
(4) UDP-2,3-bis(3-hydroxytetradecanoyl)glucosamine <=> Lipid X. UDP-2,3-bis(3-hydroxytetradecanoyl)glucosamine + H2O <=> UMP + Lipid X (R04549, EC 3.6.1.54). Catalysed by UDP-2,3-diacylglucosamine hydrolase: LPB072_08860.
(5) UDP-2,3-bis(3-hydroxytetradecanoyl)glucosamine + Lipid X <=> Lipid A disaccharide. UDP-2,3-bis(3-hydroxytetradecanoyl)glucosamine + Lipid X <=> UDP + Lipid A disaccharide (R04606, EC 2.4.1.182). Catalysed by lipid-A-disaccharide synthase: LPB072_10555.
(6) Lipid A disaccharide <=> 2,3,2'3'-Tetrakis(3-hydroxytetradecanoyl)-D-glucosaminyl-1,6-beta-D-glucosamine 1,4'-bisphosphate. ATP + Lipid A disaccharide <=> ADP + 2,3,2'3'-Tetrakis(3-hydroxytetradecanoyl)-D-glucosaminyl-1,6-beta-D-glucosamine 1,4'-bisphosphate (R04657, EC 2.7.1.130). Catalysed by tetraacyldisaccharide 4'-kinase: LPB072_12950.
(7) 2,3,2'3'-Tetrakis(3-hydroxytetradecanoyl)-D-glucosaminyl-1,6-beta-D-glucosamine 1,4'-bisphosphate <=> 3-Deoxy-D-manno-octulosonyl-lipid IV(A). 2,3,2'3'-Tetrakis(3-hydroxytetradecanoyl)-D-glucosaminyl-1,6-beta-D-glucosamine 1,4'-bisphosphate + CMP-3-deoxy-D-manno-octulosonate <=> 3-Deoxy-D-manno-octulosonyl-lipid IV(A) + CMP (R04658, EC 2.4.99.12). Catalysed by 3-deoxy-D-manno-octulosonic-acid transferase: LPB072_05530.
(8) 3-Deoxy-D-manno-octulosonyl-lipid IV(A) <=> KDO2-lipid IVA. 3-Deoxy-D-manno-octulosonyl-lipid IV(A) + CMP-3-deoxy-D-manno-octulosonate <=> KDO2-lipid IVA + CMP (R05074, EC 2.4.99.13). Catalysed by 3-deoxy-D-manno-octulosonic-acid transferase: LPB072_05530.
(9) KDO2-lipid IVA <=> Lauroyl-KDO2-lipid IV(A). Dodecanoyl-[acyl-carrier protein] + KDO2-lipid IVA <=> Lauroyl-KDO2-lipid IV(A) + Acyl-carrier protein (R05146, EC 2.3.1.241). Catalysed by Kdo2-lipid IVA lauroyltransferase/acyltransferase: LPB072_03960, LPB072_03965.
(10) Lauroyl-KDO2-lipid IV(A) <=> KDO2-lipid A. Reaction R05075.

Cobalamin biosynthesis, cobyrinate a,c-diamide => cobalamin (module M00122, partly present):
(1) Cob(II)yrinate a,c diamide <=> Adenosyl cobyrinate a,c diamide. 2 ATP + 2 Cob(II)yrinate a,c diamide + [Reduced NADPH---hemoprotein reductase] <=> 2 Triphosphate + 2 Adenosyl cobyrinate a,c diamide + [Oxidized NADPH---hemoprotein reductase] (R12184, EC 2.5.1.17). Catalysed by cob(I)alamin adenosyltransferase: LPB072_00780; cob(I)alamin adenosyltransferase: LPB072_09575.
(2) Adenosyl cobyrinate a,c diamide <=> Adenosyl cobyrinate hexaamide. Reaction R05225.
(3) Adenosyl cobyrinate hexaamide <=> Adenosyl cobinamide. ATP + Adenosyl cobyrinate hexaamide + (R)-1-Aminopropan-2-ol <=> ADP + Orthophosphate + Adenosyl cobinamide (R07302, EC 6.3.1.10). Catalysed by adenosylcobinamide-phosphate synthase: LPB072_07880, LPB072_09585.
(4) Adenosyl cobinamide <=> Adenosyl cobinamide phosphate. Adenosyl cobinamide + ATP <=> Adenosyl cobinamide phosphate + ADP (R05221, EC 2.7.1.156). Catalysed by adenosylcobinamide kinase / adenosylcobinamide-phosphate guanylyltransferase: LPB072_09555. Alternatively: Adenosyl cobinamide + GTP <=> Adenosyl cobinamide phosphate + GDP (R06558, EC 2.7.1.156). Catalysed by adenosylcobinamide kinase / adenosylcobinamide-phosphate guanylyltransferase: LPB072_09555.
- Alternative to steps 3-4: Adenosyl cobyrinate hexaamide <=> Adenosyl cobinamide phosphate. Adenosyl cobyrinate hexaamide + D-1-Aminopropan-2-ol O-phosphate + ATP <=> Adenosyl cobinamide phosphate + ADP + Orthophosphate (R06529, EC 6.3.1.10). Catalysed by adenosylcobinamide-phosphate synthase: LPB072_07880, LPB072_09585.
(5) Adenosyl cobinamide phosphate <=> Adenosine-GDP-cobinamide. Adenosyl cobinamide phosphate + GTP <=> Adenosine-GDP-cobinamide + Diphosphate (R05222, EC 2.7.7.62). Catalysed by adenosylcobinamide kinase / adenosylcobinamide-phosphate guanylyltransferase: LPB072_09555.
(6) New starting compound: Dimethylbenzimidazole <=> N1-(5-Phospho-alpha-D-ribosyl)-5,6-dimethylbenzimidazole. Nicotinate D-ribonucleotide + Dimethylbenzimidazole <=> Nicotinate + N1-(5-Phospho-alpha-D-ribosyl)-5,6-dimethylbenzimidazole + H+ (R04148, EC 2.4.2.21). Catalysed by nicotinate-nucleotide--dimethylbenzimidazole phosphoribosyltransferase: LPB072_03060, LPB072_09600.
(7) N1-(5-Phospho-alpha-D-ribosyl)-5,6-dimethylbenzimidazole <=> alpha-Ribazole. N1-(5-Phospho-alpha-D-ribosyl)-5,6-dimethylbenzimidazole + H2O <=> alpha-Ribazole + Orthophosphate (R04594, EC 3.1.3.73). Catalysed by alpha-ribazole phosphatase: LPB072_09610.
(8) Adenosine-GDP-cobinamide + alpha-Ribazole <=> Cobamide coenzyme. Cobamide coenzyme + GMP <=> Adenosine-GDP-cobinamide + alpha-Ribazole (R05223, EC 2.7.8.26). Catalysed by adenosylcobinamide-GDP ribazoletransferase: LPB072_09605.

Pimeloyl-ACP biosynthesis, BioC-BioH pathway, malonyl-ACP => pimeloyl-ACP (module M00572, partly present):
(1) Malonyl-[acyl-carrier protein] <=> Malonyl-[acp] methyl ester. S-Adenosyl-L-methionine + Malonyl-[acyl-carrier protein] <=> S-Adenosyl-L-homocysteine + Malonyl-[acp] methyl ester (R09543, EC 2.1.1.197). Catalysed by malonyl-CoA O-methyltransferase: LPB072_19120.
(2) Malonyl-[acp] methyl ester <=> 3-Ketoglutaryl-[acp] methyl ester. Malonyl-[acp] methyl ester + Malonyl-[acyl-carrier protein] <=> 3-Ketoglutaryl-[acp] methyl ester + CO2 + Acyl-carrier protein (R10115, EC 2.3.1.179, 2.3.1.41). Catalysed by 3-oxoacyl-[acyl-carrier-protein] synthase I: LPB072_08615, LPB072_08670; 3-oxoacyl-[acyl-carrier-protein] synthase II: LPB072_08570, LPB072_16800.
(3) 3-Ketoglutaryl-[acp] methyl ester <=> 3-Hydroxyglutaryl-[acp] methyl ester. 3-Ketoglutaryl-[acp] methyl ester + NADPH + H+ <=> 3-Hydroxyglutaryl-[acp] methyl ester + NADP+ (R10116, EC 1.1.1.100). Catalysed by 3-oxoacyl-[acyl-carrier protein] reductase: LPB072_07600, LPB072_08630, LPB072_08950, LPB072_10955, fabG.
(4) 3-Hydroxyglutaryl-[acp] methyl ester <=> Enoylglutaryl-[acp] methyl ester. 3-Hydroxyglutaryl-[acp] methyl ester <=> Enoylglutaryl-[acp] methyl ester + H2O (R10117, EC 4.2.1.59). Catalysed by 3-hydroxyacyl-[acyl-carrier-protein] dehydratase: LPB072_08585, LPB072_10545.
(5) Enoylglutaryl-[acp] methyl ester <=> Glutaryl-[acp] methyl ester. Enoylglutaryl-[acp] methyl ester + NADPH + H+ <=> Glutaryl-[acp] methyl ester + NADP+ (R10118, EC 1.3.1.10). Catalysed by enoyl-[acyl-carrier protein] reductase I: LPB072_13120, LPB072_21830.
(6) Glutaryl-[acp] methyl ester <=> 3-Ketopimeloyl-[acp] methyl ester. Glutaryl-[acp] methyl ester + Malonyl-[acyl-carrier protein] <=> 3-Ketopimeloyl-[acp] methyl ester + CO2 + Acyl-carrier protein (R10119, EC 2.3.1.179, 2.3.1.41). Catalysed by 3-oxoacyl-[acyl-carrier-protein] synthase I: LPB072_08615, LPB072_08670; 3-oxoacyl-[acyl-carrier-protein] synthase II: LPB072_08570, LPB072_16800.
(7) 3-Ketopimeloyl-[acp] methyl ester <=> 3-Hydroxypimeloyl-[acp] methyl ester. 3-Ketopimeloyl-[acp] methyl ester + NADPH + H+ <=> 3-Hydroxypimeloyl-[acp] methyl ester + NADP+ (R10120, EC 1.1.1.100). Catalysed by 3-oxoacyl-[acyl-carrier protein] reductase: LPB072_07600, LPB072_08630, LPB072_08950, LPB072_10955, fabG.
(8) 3-Hydroxypimeloyl-[acp] methyl ester <=> Enoylpimeloyl-[acp] methyl ester. 3-Hydroxypimeloyl-[acp] methyl ester <=> Enoylpimeloyl-[acp] methyl ester + H2O (R10121, EC 4.2.1.59). Catalysed by 3-hydroxyacyl-[acyl-carrier-protein] dehydratase: LPB072_08585, LPB072_10545.
(9) Enoylpimeloyl-[acp] methyl ester <=> Pimeloyl-[acyl-carrier protein] methyl ester. Enoylpimeloyl-[acp] methyl ester + NADPH + H+ <=> Pimeloyl-[acyl-carrier protein] methyl ester + NADP+ (R10122, EC 1.3.1.10). Catalysed by enoyl-[acyl-carrier protein] reductase I: LPB072_13120, LPB072_21830.
(10) Pimeloyl-[acyl-carrier protein] methyl ester <=> Pimeloyl-[acyl-carrier protein]. Reaction R09725.

Methionine biosynthesis, aspartate => homoserine => methionine (module M00017, partly present):
(1) L-Aspartate <=> 4-Phospho-L-aspartate. Reaction R00480 (LPB072_08905), as in step 1 of module M00016.
(2) 4-Phospho-L-aspartate <=> L-Aspartate 4-semialdehyde. Reaction R02291 (LPB072_16690), as in step 2 of module M00016.
(3) L-Aspartate 4-semialdehyde <=> L-Homoserine. Reaction R01773 (LPB072_08135), as in step 3 of module M00018. Alternatively: Reaction R01775 (LPB072_08135), as in step 3 of module M00018.
(4) L-Homoserine <=> O-Succinyl-L-homoserine. Succinyl-CoA + L-Homoserine <=> CoA + O-Succinyl-L-homoserine (R01777, EC 2.3.1.46). Catalysed by homoserine O-acetyltransferase/O-succinyltransferase: LPB072_22815.
(5) O-Succinyl-L-homoserine <=> L-Cystathionine. Reaction R03260.
(6) From the product of step 3: L-Homoserine <=> O-Phospho-L-homoserine. Reaction R01771 (LPB072_14415), as in step 4 of module M00018.
(7) O-Phospho-L-homoserine <=> L-Cystathionine. Reaction R13363.
(8) L-Cystathionine <=> L-Homocysteine. L-Cystathionine + H2O <=> L-Homocysteine + Ammonia + Pyruvate (R01286, EC 4.4.1.13). Catalysed by cysteine-S-conjugate beta-lyase: LPB072_10835.
(9) L-Homocysteine <=> L-Methionine. 5-Methyltetrahydrofolate + L-Homocysteine <=> Tetrahydrofolate + L-Methionine (R00946, EC 2.1.1.13). Catalysed by 5-methyltetrahydrofolate--homocysteine methyltransferase: LPB072_01245.

C5 isoprenoid biosynthesis, non-mevalonate pathway (module M00096, partly present):
(1) D-Glyceraldehyde 3-phosphate + Pyruvate <=> 1-Deoxy-D-xylulose 5-phosphate. Pyruvate + D-Glyceraldehyde 3-phosphate <=> 1-Deoxy-D-xylulose 5-phosphate + CO2 (R05636, EC 2.2.1.7). Catalysed by 1-deoxy-D-xylulose-5-phosphate synthase: LPB072_14345.
(2) 1-Deoxy-D-xylulose 5-phosphate <=> 2-C-Methyl-D-erythritol 4-phosphate. 2-C-Methyl-D-erythritol 4-phosphate + NADP+ <=> 1-Deoxy-D-xylulose 5-phosphate + NADPH + H+ (R05688, EC 1.1.1.267). Catalysed by 1-deoxy-D-xylulose-5-phosphate reductoisomerase: LPB072_10520.
(3) 2-C-Methyl-D-erythritol 4-phosphate <=> 4-(Cytidine 5'-diphospho)-2-C-methyl-D-erythritol. 2-C-Methyl-D-erythritol 4-phosphate + CTP <=> 4-(Cytidine 5'-diphospho)-2-C-methyl-D-erythritol + Diphosphate (R05633, EC 2.7.7.60). Catalysed by 2-C-methyl-D-erythritol 4-phosphate cytidylyltransferase: LPB072_10410.
(4) 4-(Cytidine 5'-diphospho)-2-C-methyl-D-erythritol <=> 2-Phospho-4-(cytidine 5'-diphospho)-2-C-methyl-D-erythritol. 4-(Cytidine 5'-diphospho)-2-C-methyl-D-erythritol + ATP <=> 2-Phospho-4-(cytidine 5'-diphospho)-2-C-methyl-D-erythritol + ADP (R05634, EC 2.7.1.148). Catalysed by 4-diphosphocytidyl-2-C-methyl-D-erythritol kinase: LPB072_18625.
(5) 2-Phospho-4-(cytidine 5'-diphospho)-2-C-methyl-D-erythritol <=> 2-C-Methyl-D-erythritol 2,4-cyclodiphosphate. 2-Phospho-4-(cytidine 5'-diphospho)-2-C-methyl-D-erythritol <=> 2-C-Methyl-D-erythritol 2,4-cyclodiphosphate + CMP (R05637, EC 4.6.1.12). Catalysed by 2-C-methyl-D-erythritol 2,4-cyclodiphosphate synthase: LPB072_10415.
(6) 2-C-Methyl-D-erythritol 2,4-cyclodiphosphate <=> 1-Hydroxy-2-methyl-2-butenyl 4-diphosphate. 2-C-Methyl-D-erythritol 2,4-cyclodiphosphate + 2 Reduced ferredoxin <=> 1-Hydroxy-2-methyl-2-butenyl 4-diphosphate + H2O + 2 Oxidized ferredoxin (R08689, EC 1.17.7.1). Catalysed by (E)-4-hydroxy-3-methylbut-2-enyl-diphosphate synthase: LPB072_10770. Alternatively: 1-Hydroxy-2-methyl-2-butenyl 4-diphosphate + H2O + Oxidized flavodoxin <=> 2-C-Methyl-D-erythritol 2,4-cyclodiphosphate + Reduced flavodoxin (R10859, EC 1.17.7.3). Catalysed by (E)-4-hydroxy-3-methylbut-2-enyl-diphosphate synthase: LPB072_10770.
(7) 1-Hydroxy-2-methyl-2-butenyl 4-diphosphate <=> Isopentenyl diphosphate. 1-Hydroxy-2-methyl-2-butenyl 4-diphosphate + 2 Reduced ferredoxin + 2 H+ <=> Isopentenyl diphosphate + 2 Oxidized ferredoxin + H2O (R05884, EC 1.17.7.4). Catalysed by 4-hydroxy-3-methylbut-2-en-1-yl diphosphate reductase: LPB072_05975.
(8) Isopentenyl diphosphate <=> Dimethylallyl diphosphate. Reaction R01123.

Ubiquinone biosynthesis, O2-independent, prokaryotes, chorismate (+ polyprenyl-PP) => ubiquinol (module M00989, partly present):
(1) Chorismate <=> 4-Hydroxybenzoate. 4-Hydroxybenzoate + Pyruvate <=> Chorismate (R01302, EC 4.1.3.40). Catalysed by chorismate lyase / 3-hydroxybenzoate synthase: LPB072_20035.
(2) 4-Hydroxybenzoate + all-trans-Polyprenyl diphosphate <=> 4-Hydroxy-3-polyprenylbenzoate. all-trans-Polyprenyl diphosphate + 4-Hydroxybenzoate <=> 4-Hydroxy-3-polyprenylbenzoate + Diphosphate (R05000, EC 2.5.1.39). Catalysed by 4-hydroxybenzoate polyprenyltransferase: LPB072_03710.
(3) 4-Hydroxy-3-polyprenylbenzoate <=> 2-Polyprenylphenol. 2-Polyprenylphenol + CO2 <=> 4-Hydroxy-3-polyprenylbenzoate (R04985, EC 4.1.1.98). Catalysed by 4-hydroxy-3-polyprenylbenzoate decarboxylase: LPB072_22085; flavin prenyltransferase: LPB072_22080.
(4) 2-Polyprenylphenol <=> 2-Polyprenyl-6-hydroxyphenol. 2-Polyprenylphenol + Prephenate + Acceptor <=> 2-Polyprenyl-6-hydroxyphenol + Phenylpyruvate + CO2 + Reduced acceptor (R13439, EC 1.97.1.15). Catalysed by 2-(all-trans-polyprenyl)phenol 6-hydroxylase (prephenate) UbiU: LPB072_22055; 2-(all-trans-polyprenyl)phenol 6-hydroxylase (prephenate) UbiV: LPB072_22060.
(5) 2-Polyprenyl-6-hydroxyphenol <=> 2-Polyprenyl-6-methoxyphenol. 2-Polyprenyl-6-hydroxyphenol + S-Adenosyl-L-methionine <=> 2-Polyprenyl-6-methoxyphenol + S-Adenosyl-L-homocysteine (R08769, EC 2.1.1.222). Catalysed by 2-polyprenyl-6-hydroxyphenyl methylase / 3-demethylubiquinone-9 3-methyltransferase: LPB072_09110.
(6) 2-Polyprenyl-6-methoxyphenol <=> 2-Methoxy-6-all-trans-polyprenyl-1,4-benzoquinol. 2-Polyprenyl-6-methoxyphenol + Prephenate + Acceptor <=> 2-Methoxy-6-all-trans-polyprenyl-1,4-benzoquinol + Phenylpyruvate + CO2 + Reduced acceptor (R13440, EC 1.97.1.15). Catalysed by 2-(all-trans-polyprenyl)phenol 6-hydroxylase (prephenate) UbiU: LPB072_22055; 2-(all-trans-polyprenyl)phenol 6-hydroxylase (prephenate) UbiV: LPB072_22060.
(7) 2-Methoxy-6-all-trans-polyprenyl-1,4-benzoquinol <=> 5-Methoxy-2-methyl-3-(all-trans-polyprenyl)benzene-1,4-diol. S-Adenosyl-L-methionine + 2-Methoxy-6-all-trans-polyprenyl-1,4-benzoquinol <=> S-Adenosyl-L-homocysteine + 5-Methoxy-2-methyl-3-(all-trans-polyprenyl)benzene-1,4-diol (R09737, EC 2.1.1.201). Catalysed by demethylmenaquinone methyltransferase / 2-methoxy-6-polyprenyl-1,4-benzoquinol methylase: LPB072_05095.
(8) 5-Methoxy-2-methyl-3-(all-trans-polyprenyl)benzene-1,4-diol <=> 3-Demethylubiquinol. 5-Methoxy-2-methyl-3-(all-trans-polyprenyl)benzene-1,4-diol + Prephenate + Acceptor <=> 3-Demethylubiquinol + Phenylpyruvate + CO2 + Reduced acceptor (R13441, EC 1.97.1.15). Catalysed by 2-(all-trans-polyprenyl)phenol 6-hydroxylase (prephenate) UbiU: LPB072_22055; 2-(all-trans-polyprenyl)phenol 6-hydroxylase (prephenate) UbiV: LPB072_22060.
(9) 3-Demethylubiquinol <=> Ubiquinol. S-Adenosyl-L-methionine + 3-Demethylubiquinol <=> S-Adenosyl-L-homocysteine + Ubiquinol (R12657, EC 2.1.1.64). Catalysed by 2-polyprenyl-6-hydroxyphenyl methylase / 3-demethylubiquinone-9 3-methyltransferase: LPB072_09110.

Phenylacetate degradation, phenylaxetate => acetyl-CoA/succinyl-CoA (module M00878, partly present):
(1) Phenylacetic acid <=> Phenylacetyl-CoA. ATP + Phenylacetic acid + CoA <=> AMP + Diphosphate + Phenylacetyl-CoA (R02539, EC 6.2.1.30). Catalysed by phenylacetate-CoA ligase: LPB072_02955.
